717960.3 (emmamglass/Bacterial_Pathogens_GENRE_Database): Glycerolipid metabolism
Organism: Faecalitalea cylindroides T2-87
8 reactions and 13 genes.
The model file names no subsystems; reactions are grouped by the subsystem or pathway that their identifiers have in BiGG, VMH, KEGG or MetaCyc, so a group may be only a fragment of its pathway.
The model names genes by KEGG entries, such as aoc:Aocu_06820. These are probably homologs, not this organism's own genes.

1. Monoacylglycerol Acylhydrolase (rxn15667_c), EC 3.1.1.23, 3.1.1.79
   Glyceride + H2O <-> Carboxylic acid + H+ + Glycerol  (cytosol)
   Genes: aoc:Aocu_06820 or dmt:DESME_01210

2. ATP:glycerol 3-phosphotransferase (rxn00615_c), EC 2.7.1.30
   ATP + Glycerol <-> ADP + H+ + Glycerol-3-phosphate  (cytosol)
   Genes: euc:EC1_17050 or cbut:ATN24_12590

3. acyl-CoA:sn-glycerol-3-phosphate 1-O-acyltransferase (rxn05901_c), EC 2.3.1.15
   H+ + Glycerol-3-phosphate + Acyl-CoA <-> CoA + 1-Acyl-sn-glycerol 3-phosphate  (cytosol)
   Genes: nba:CUN60_11540 or euc:EC1_15610

4. Acyl-Coa:1-Acyl-Sn-Glycerol-3-Phosphate 2-O-Acyltransferase (rxn06140_c), EC 2.3.1.51
   CoA + 2 H+ + 1,2-diacyl-sn-glycerol 3-phosphate <-> 1-Acyl-sn-glycerol 3-phosphate + Acyl-CoA  (cytosol)
   Genes: euc:EC1_01220

5. Glycerol:Nad+ 2-Oxidoreductase (rxn00762_c), EC 1.1.1.6
   NAD + Glycerol <-> NADH + H+ + Glycerone  (cytosol)
   Genes: euc:EC1_00740

6. D-Glyceraldehyde:Nad+ Oxidoreductase (rxn32139_c), EC 1.2.1.3
   D-Glyceraldehyde + H2O + NAD -> NADH + 2 H+ + Glycerate  (cytosol)
   Genes: euc:EC1_04020

7. Phosphatidylglycerol:Membrane-Derived-Oligosaccharide-D-Glucose Glycerophosphotransferase (rxn06850_c), EC 2.7.8.20
   Diglucosyl-diacylglycerol + Phosphatidylglycerol <-> Glycerophosphoglycoglycerolipid + 1,2-Diacyl-sn-glycerol  (cytosol)
   Genes: cchv:BTM20_07095

8. ATP:1,2-diacylglycerol 3-phosphotransferase (rxn06139_c), EC 2.7.1.107
   1,2-Diacyl-sn-glycerol + ATP <-> 1,2-diacyl-sn-glycerol 3-phosphate + ADP + H+  (cytosol)
   Genes: blab:EYS05_10820 or absi:A9CBEGH2_18940 or apr:Apre_0330